AGORA2 Klebsiella pneumoniae UHKPC26: genome-scale metabolic model of Klebsiella pneumoniae UHKPC26 (version 2.01)
AGORA2 reconstructs the metabolism of human-associated microbes: drafts from KBase/ModelSEED refined with the DEMETER pipeline (Heinken et al. 2023, PMID 36658342).

The model has 2615 reactions, 2360 metabolites and 1728 genes. Metabolites by compartment: cytoplasm 1886, extracellular 237, periplasm 237.
Reactions are grouped by the subsystem they have in other AGORA2 strains.

Subsystems (reactions, genes):
- Transport, periplasmatic: 494, 0
- Exchange/demand reaction: 255, 115
- Glycerophospholipid metabolism: 211, 92
- Fatty acid synthesis: 137, 22
- Nucleotide interconversion: 84, 71
- Xenobiotics metabolism: 68, 58
- Arginine and proline metabolism: 48, 101
- Cell wall biosynthesis: 42, 41
- Pyruvate metabolism: 38, 90
- Vitamin B12 metabolism: 38, 36
- Valine, leucine, and isoleucine metabolism: 37, 53
- Glycolysis/gluconeogenesis: 37, 98
- Methionine and cysteine metabolism: 36, 56
- Pentose and glucuronate interconversions: 33, 67
- Respiration: 32, 19
- Lipopolysaccharide biosynthesis: 30, 31
- Phenylalanine metabolism: 29, 57
- Folate metabolism: 29, 42
- Glycine, serine, alanine, and threonine metabolism: 29, 59
- Pentose phosphate pathway: 29, 60
- Fructose and mannose metabolism: 28, 64
- Citric acid cycle: 26, 44
- Flavonoid, isoflavonoid, and polyphenol metabolism: 26, 25
- Starch and sucrose metabolism: 25, 34
- NAD metabolism: 24, 33
- Ubiquinone and other terpenoid-quinone biosynthesis: 23, 16
- Lysine metabolism: 23, 30
- Pyrimidine synthesis: 23, 22
- Tyrosine metabolism: 22, 54
- Fatty acid oxidation: 20, 33
- Benzoate degradation: 19, 27
- Glyoxylate and dicarboxylate metabolism: 19, 48
- Biotin metabolism: 19, 17
- Histidine metabolism: 19, 34
- Terpenoid backbone biosynthesis: 19, 18
- Pyrimidine catabolism: 18, 26
- Miscellaneous: 18, 43
- Aminosugar metabolism: 18, 28
- Peptide metabolism: 18, 9
- Inositol phosphate metabolism: 17, 22
- Tryptophan metabolism: 16, 34
- Vitamin B2 metabolism: 16, 23
- Propanoate metabolism: 15, 44
- Butanoate metabolism: 15, 27
- Vitamin B6 metabolism: 15, 26
- Purine catabolism: 15, 22
- Drug metabolism: 15, 4
- Thiamine metabolism: 15, 23
- Galactose metabolism: 15, 27
- Alanine and aspartate metabolism: 14, 28
- CoA synthesis: 13, 12
- Glutathione metabolism: 13, 28
- Glutamate metabolism: 13, 18
- Purine synthesis: 13, 14
- Sphingolipid metabolism: 12, 14
- Sulfur metabolism: 11, 25
- Fluorobenzoate degradation: 10, 4
- Plant polysaccharide degradation: 10, 9
- N-glycan degradation: 10, 16
- Aminobenzoate degradation: 9, 17
- Heme synthesis: 9, 10
- Ascorbate and aldarate metabolism: 8, 15
- Transport: 8, 0
- Beta-alanine metabolism: 8, 29
- Urea cycle: 8, 18
- Methane metabolism: 7, 10
- Steroid metabolism: 7, 11
- Nucleotide sugar metabolism: 6, 11
- Cholesterol metabolism: 6, 11
- Vitamin A metabolism: 6, 20
- Unassigned: 6, 14
- Others: 5, 11
- O-glycan degradation: 5, 7
- Nitrogen metabolism: 5, 4
- Selenoamino acid metabolism: 5, 9
- Naphthalene degradation: 5, 3
- Nucleotide salvage pathway: 4, 6
- Phenylpropanoid biosynthesis: 4, 2
- Squalene and cholesterol synthesis: 4, 9
- Zeatin biosynthesis: 3, 4
- Tetrahydrobiopterin metabolism: 3, 2
- Bile acid metabolism: 3, 4
- Geraniol degradation: 3, 11
- Fatty acid biosynthesis: 3, 4
- Taurine and hypotaurine metabolism: 3, 7
- ROS detoxification: 3, 6
- Biosynthesis of 12-, 14- and 16-membered macrolides: 2, 1
- Polycyclic aromatic hydrocarbon degradation: 2, 1
- Toluene degradation: 2, 5
- Atrazine degradation: 2, 2
- Oxidative phosphorylation: 2, 5
- Cyanoamino acid metabolism: 2, 5
- Biosynthesis of siderophore group nonribosomal peptides: 2, 5
- Nicotine degradation: 2, 2
- Exchange and demand reactions: 2, 0
- Diterpenoid biosynthesis: 2, 1
- tRNA Charging: 2, 3
- Xylene degradation: 2, 1
- Histone phosphorylation: 2, 5
- Limonene and pinene degradation: 2, 5
- CoA catabolism: 2, 5
- Carbon fixation pathways in prokaryotes: 1, 4
- alpha-Linolenic acid metabolism: 1, 1
- Tropane, piperidine and pyridine alkaloid biosynthesis: 1, 1
- Glycine, serine and threonine metabolism: 1, 1
- Phosphonate and phosphinate metabolism: 1, 1
- Ether lipid metabolism: 1, 1
- Stilbene, coumarine and lignin synthesis: 1, 1
- Transport, extracellular: 1, 0
- C5-branched dibasic acid metabolism: 1, 2
- Heparan sulfate degradation: 1, 3
- Inorganic ion metabolism: 1, 1
- Glycosphingolipid metabolism: 1, 4
- Arachidonic acid metabolism: 1, 3
- Primary amine metabolism: 1, 1
- D-Arginine and D-ornithine metabolism: 1, 2
- Oxalate metabolism: 1, 1
- Aminophosphonate metabolism: 1, 2
- Lipoate metabolism: 1, 3
- Phosphatidylinositol phosphate metabolism: 1, 1
- Carbon fixation in photosynthetic organisms: 1, 1
- Isoquinoline alkaloid biosynthesis: 1, 1
- Bile acid synthesis: 1, 14
- Reactions with no subsystem: 1, 0